KBase model GCF_000284035.1: Thiamine metabolism
Organism: Nocardia cyriacigeorgica GUH-2
6 reactions and 5 genes.
The model file names no subsystems; reactions are grouped by the subsystem or pathway that their identifiers have in BiGG, VMH, KEGG or MetaCyc, so a group may be only a fragment of its pathway.

1. ATP:4-amino-5-hydroxymethyl-2-methylpyrimidine 5-phosphotransferase (rxn02484_c0), EC 2.7.1.49
   ATP + Toxopyrimidine ⇌ ADP + H+ + 4-Amino-5-phosphomethyl-2-methylpyrimidine  (cytosol)
   Genes: NOCYR_RS25825

2. ATP:4-amino-2-methyl-5-phosphomethylpyrimidine phosphotransferase (rxn03108_c0), EC 2.7.4.7
   ATP + H+ + 4-Amino-5-phosphomethyl-2-methylpyrimidine ⇌ ADP + 4-Amino-2-methyl-5-diphosphomethylpyrimidine  (cytosol)
   Genes: NOCYR_RS25825

3. 2-methyl-4-amino-5-hydroxymethylpyrimidine-diphosphate:4-methyl-5-(2-phosphoethyl)-thiazole 2-methyl-4-aminopyridine-5-methenyltransferase (rxn02305_c0), EC 2.5.1.3
   4-Methyl-5--2-phosphoethyl-thiazole + 4-Amino-2-methyl-5-diphosphomethylpyrimidine ⇌ PPi + Thiamine phosphate  (cytosol)
   Genes: NOCYR_RS25910

4. ATP:thiamin-phosphate phosphotransferase (rxn00438_c0), EC 2.7.4.16
   ATP + H+ + Thiamine phosphate ⇌ ADP + TPP  (cytosol)
   Genes: NOCYR_RS19580

5. glycine oxidase (rxn07295_c0), EC 1.4.3.19
   Glycine → 3 H+ + Iminoglycine  (cytosol)
   Genes: NOCYR_RS25905

6. 1-Deoxy-D-xylulose-5-phosphate pyruvate-lyase (carboxylating) (rxn03909_c0), EC 2.2.1.7
   Pyruvate + H+ + Glyceraldehyde3-phosphate → CO2 + 1-deoxy-D-xylulose5-phosphate  (cytosol)
   Genes: NOCYR_RS18155